One subsystem of AGORA2 Streptococcus mitis SK575, a genome-scale metabolic model of Streptococcus mitis SK575, version 2.01: 6 reactions and 8 genes.

- H2O + O-Phospho-4-hydroxy-L-threonine → 4-Hydroxy-L-threonine + phosphate in the cytosol. 4-Hydroxy-L-threonine synthase (EC 4.2.3.1), encoded by WP_000177127.1 or HMPREF1048_RS08115. MetaNetX MNXR239.
- D-Erythrose 4-phosphate + H2O + NAD+ ⇌ 4-Phospho-D-erythronate + 2 H+ + NADH in the cytosol. Erythrose 4-phosphate dehydrogenase (EC 1.2.1.72), encoded by 1095736.3.510.peg. MetaNetX MNXR1822.
- Glyceraldehyde 3-phosphate + L-glutamine + D-ribulose 5-phosphate(2-) → L-glutamate + 3 H2O + H+ + phosphate + Pyridoxal 5-phosphate in the cytosol. Pyridoxine biosynthesis glutamine amidotransferase (EC 2.4.2.-), encoded by HMPREF1048_RS05225 or HMPREF1048_RS05230. MetaNetX MNXR79873.
- ATP + Pyridoxamine → ADP + H+ + Pyridoxamine 5-phosphate in the cytosol. Pyridoxamine Kinase (EC 2.7.1.35), encoded by HMPREF1048_RS08700 or WP_000692428.1. Rhea 25107; KEGG R02493; MetaNetX MNXR103357.
- ATP + Pyridoxal → ADP + H+ + Pyridoxal 5-phosphate in the cytosol. Pyridoxal Kinase (EC 2.7.1.35), encoded by 1095736.3.1256_12.peg. Rhea 10227; KEGG R00174; MetaNetX MNXR103361.
- ATP + Pyridoxine → ADP + H+ + Pyridoxine 5-phosphate in the cytosol. Pyridoxine Kinase (EC 2.7.1.35), encoded by WP_000692428.1 or HMPREF1048_RS08700. Rhea 25111; KEGG R01909; MetaNetX MNXR103362.

Genes: WP_000177127.1, HMPREF1048_RS08115, 1095736.3.510.peg, HMPREF1048_RS05225, HMPREF1048_RS05230, HMPREF1048_RS08700, WP_000692428.1, 1095736.3.1256_12.peg

Subsystem: Vitamin B6 metabolism